bin30.mdl (vicru93/Community-scale-metabolic-modelling-in-AD): Arginine and proline metabolism
Organism: an organism or community that the file does not name
19 reactions and 29 genes.
The model file names no subsystems; reactions are grouped by the subsystem or pathway that their identifiers have in BiGG, VMH, KEGG or MetaCyc, so a group may be only a fragment of its pathway.

1. carbamoyl-phosphate:N2-succinyl-L-ornithine carbamoyltransferase, EC 2.1.3.11
   H+ + Carbamoylphosphate + N2-Succinyl-L-ornithine → Phosphate + N-Succinyl-L-citrulline  (cytosol)
   Genes: bin30.fa_assembly.RAST.CDS.974_mRNA and bin30.fa_assembly.RAST.CDS.974
   Rhea 25887; KEGG R08937; MetaNetX MNXR112428

2. L-Arginine iminohydrolase, EC 3.5.3.6
   H2O + L-Arginine → NH3 + Citrulline  (cytosol)
   Genes: bin30.fa_assembly.RAST.CDS.127_mRNA and bin30.fa_assembly.RAST.CDS.127
   Rhea 19600; KEGG R00552; MetaNetX MNXR95941, MNXR141840

3. L-arginine carboxy-lyase (agmatine-forming), EC 4.1.1.19
   L-Arginine + H+ → CO2 + Agmatine  (cytosol)
   Genes: bin30.fa_assembly.RAST.CDS.1156_mRNA and bin30.fa_assembly.RAST.CDS.1139 and bin30.fa_assembly.RAST.CDS.1156 and bin30.fa_assembly.RAST.CDS.1139_mRNA
   Rhea 17644; KEGG R00566; MetaNetX MNXR95940

4. Agmatine iminohydrolase, EC 3.5.3.12
   H2O + Agmatine → NH3 + N-Carbamoylputrescine  (cytosol)
   Genes: bin30.fa_assembly.RAST.CDS.1909_mRNA and bin30.fa_assembly.RAST.CDS.1909
   Rhea 18040; KEGG R01416; MetaNetX MNXR95529

5. N-Carbamoylputrescine amidohydrolase, EC 3.5.1.53
   H2O + 2 H+ + N-Carbamoylputrescine → CO2 + NH3 + Putrescine  (cytosol)
   Genes: bin30.fa_assembly.RAST.CDS.1910 and bin30.fa_assembly.RAST.CDS.1910_mRNA
   Rhea 22287, 22285; KEGG R01152; MetaNetX MNXR96800

6. acetyl-CoA:putrescine N-acetyltransferase, EC 2.3.1.57
   Acetyl-CoA + Putrescine → CoA + H+ + N-Acetylputrescine  (cytosol)
   Genes: bin30.fa_assembly.RAST.CDS.1203 and bin30.fa_assembly.RAST.CDS.1203_mRNA
   Rhea 25182, 25184; KEGG R01154; MetaNetX MNXR103335

7. carboxyspermidine:NADP+ oxidoreductase, EC 1.5.1.43, 1.5.1.-
   NADPH + H+ + Putrescine + L-Aspartate4-semialdehyde ⇌ H2O + NADP + (2S)-2-amino-5-[(3-aminopropyl)amino]pentanoate  (cytosol)
   Genes: bin30.fa_assembly.RAST.CDS.1068 and bin30.fa_assembly.RAST.CDS.1068_mRNA
   Rhea 34114, 34113; KEGG R09079; MetaNetX MNXR96936

8. carboxyspermidine carboxy-lyase (spermidine-forming), EC 4.1.1.96, 4.1.1.-
   H+ + (2S)-2-amino-5-[(3-aminopropyl)amino]pentanoate → CO2 + Spermidine  (cytosol)
   Genes: bin30.fa_assembly.RAST.CDS.513_mRNA and bin30.fa_assembly.RAST.CDS.513
   Rhea 34102, 34098; KEGG R09081; MetaNetX MNXR96935

9. Spermidine acetyltransferase (N8), EC 2.3.1.57
   Acetyl-CoA + Spermidine → CoA + H+ + N8-Acetylspermidine  (cytosol)
   Genes: bin30.fa_assembly.RAST.CDS.1203 and bin30.fa_assembly.RAST.CDS.1203_mRNA
   Rhea 28271; MetaNetX MNXR104492

10. L-Proline:NADP+ 5-oxidoreductase, EC 1.5.1.2
   NADP + L-Proline ⇌ NADPH + 2 H+ + 1-Pyrroline-5-carboxylate  (cytosol)
   Genes: bin30.fa_assembly.RAST.CDS.1144_mRNA and bin30.fa_assembly.RAST.CDS.1144
   Rhea 14112, 14111; KEGG R01251; MetaNetX MNXR139030, MNXR102302

11. L-Proline:NAD+ 5-oxidoreductase, EC 1.5.1.2
   NAD + L-Proline ⇌ NADH + 2 H+ + 1-Pyrroline-5-carboxylate  (cytosol)
   Genes: bin30.fa_assembly.RAST.CDS.1144_mRNA and bin30.fa_assembly.RAST.CDS.1144
   Rhea 14108; KEGG R01248; MetaNetX MNXR102303, MNXR139029

12. L-Ornithine:2-oxo-acid aminotransferase, EC 2.6.1.13
   2-Oxoglutarate + Ornithine ⇌ L-Glutamate + L-Glutamate5-semialdehyde  (cytosol)
   Genes: bin30.fa_assembly.RAST.CDS.1751_mRNA and bin30.fa_assembly.RAST.CDS.1751
   Rhea 25163; KEGG R00667; MetaNetX MNXR102220

13. ATP:L-glutamate 5-phosphotransferase, EC 2.7.2.11
   ATP + L-Glutamate → ADP + L-Glutamyl 5-phosphate  (cytosol)
   Genes: bin30.fa_assembly.RAST.CDS.1145
   Rhea 14880, 14878; KEGG R00239; MetaNetX MNXR100277

14. L-glutamate-5-semialdehyde:NADP+ 5-oxidoreductase (phosphorylating), EC 1.2.1.41
   NADPH + H+ + L-Glutamyl 5-phosphate → NADP + Phosphate + L-Glutamate5-semialdehyde  (cytosol)
   Genes: bin30.fa_assembly.RAST.CDS.1146_mRNA and bin30.fa_assembly.RAST.CDS.1146
   Rhea 19543, 19544; KEGG R03313; MetaNetX MNXR99896

15. L-Glutamate 5-semialdehyde:NAD+ oxidoreductase, EC 1.5.1.12, 1.2.1.88
   H2O + NAD + L-Glutamate5-semialdehyde → NADH + L-Glutamate + 2 H+  (cytosol)
   Genes: (bin30.fa_assembly.RAST.CDS.2123_mRNA and bin30.fa_assembly.RAST.CDS.2123) or bin30.fa_assembly.RAST.CDS.2123
   Rhea 30238, 30236; KEGG R00245; MetaNetX MNXR103352

16. L-glutamate 5-semialdehyde dehydratase (spontaneous)
   L-Glutamate5-semialdehyde → H2O + H+ + 1-Pyrroline-5-carboxylate  (cytosol)
   Rhea 28237; KEGG R03314; MetaNetX MNXR139188, MNXR99897

17. N-acetyl-L-glutamate-5-semialdehyde:NADP+ 5-oxidoreductase (phosphrylating), EC 1.2.1.38
   NADPH + H+ + n-acetylglutamyl-phosphate → NADP + Phosphate + 2-Acetamido-5-oxopentanoate  (cytosol)
   Genes: bin30.fa_assembly.RAST.CDS.972 and bin30.fa_assembly.RAST.CDS.972_mRNA
   Rhea 21591; KEGG R03443; MetaNetX MNXR95530

18. rxn05129
   Phosphocreatine → Phosphate + Creatinine  (cytosol)
   KEGG R07420; MetaNetX MNXR111061

19. Carbamoyl-phosphate:L-ornithine carbamoyltransferase, EC 2.1.3.3
   Ornithine + Carbamoylphosphate → Phosphate + H+ + Citrulline  (cytosol)
   Rhea 19516; KEGG R01398; MetaNetX MNXR141874, MNXR102137